One subsystem of Path2Models BMID000000140517, a genome-scale metabolic model of Polynucleobacter necessarius subsp. necessarius (strain STIR1): 2 reactions and 2 genes.
The model assigns no subsystems; reactions are grouped by the KEGG pathway of their KEGG reaction, so a group may be only a fragment of its pathway. Arrows are two-way because the pipeline did not curate directions.

- H2O + 2,3-didehydroadipoyl-CoA <=> 3-hydroxyadipyl-CoA in the intracellular. (3S)-3-hydroxyacyl-CoA hydro-lyase (EC 4.2.1.17), encoded by Pnec_0166. KEGG R06942.
- H(+) + NADH(2-) + 3-oxoadipyl-CoA(5-) <=> 3-hydroxyadipyl-CoA + NAD(+) in the intracellular. (S)-3-hydroxyacyl-CoA:NAD+ oxidoreductase (EC 1.1.1.157, 1.1.1.35), encoded by Pnec_1070. KEGG R06941.

Genes: Pnec_0166, Pnec_1070

Subsystem: Caprolactam degradation